# Valine, leucine and isoleucine degradation - Arthrobacter alpinus R3.8
KEGG pathway aaq00280
Organism: Arthrobacter alpinus R3.8 (Prokaryotes > Bacteria > Actinomycetota > Arthrobacter)
Projected from a reference pathway through KEGG orthologs, so not all of it need apply to this organism.
Class: Metabolism > Amino acid metabolism

[Leucine degradation, leucine => acetoacetate + acetyl-CoA (module M00036, partly present)]
1) L-Leucine <=> 4-Methyl-2-oxopentanoate. L-Leucine + 2-Oxoglutarate <=> 4-Methyl-2-oxopentanoate + L-Glutamate (R01090, EC 2.6.1.42). Catalysed by branched-chain amino acid aminotransferase: AOC05_09605.
2) 4-Methyl-2-oxopentanoate + Enzyme N6-(lipoyl)lysine => [Dihydrolipoyllysine-residue (2-methylpropanoyl)transferase] S-(3-methylbutanoyl)dihydrolipoyllysine. 4-Methyl-2-oxopentanoate + Thiamin diphosphate <=> 3-Methyl-1-hydroxybutyl-ThPP + CO2 (R07601, EC 1.2.4.4). Catalysed by 2-oxoisovalerate dehydrogenase E1 component subunit alpha: AOC05_14960, AOC05_13620, AOC05_03610; 2-oxoisovalerate dehydrogenase E1 component subunit beta: AOC05_03615, AOC05_14955, AOC05_13615. Then: 3-Methyl-1-hydroxybutyl-ThPP + Enzyme N6-(lipoyl)lysine <=> [Dihydrolipoyllysine-residue (2-methylpropanoyl)transferase] S-(3-methylbutanoyl)dihydrolipoyllysine + Thiamin diphosphate (R07602, EC 1.2.4.4). Catalysed by 2-oxoisovalerate dehydrogenase E1 component subunit alpha: AOC05_14960, AOC05_13620, AOC05_03610; 2-oxoisovalerate dehydrogenase E1 component subunit beta: AOC05_03615, AOC05_14955, AOC05_13615.
3) [Dihydrolipoyllysine-residue (2-methylpropanoyl)transferase] S-(3-methylbutanoyl)dihydrolipoyllysine => 3-Methylbutanoyl-CoA + Enzyme N6-(dihydrolipoyl)lysine. 3-Methylbutanoyl-CoA + Enzyme N6-(dihydrolipoyl)lysine <=> CoA + [Dihydrolipoyllysine-residue (2-methylpropanoyl)transferase] S-(3-methylbutanoyl)dihydrolipoyllysine (R04097, EC 2.3.1.168). Catalysed by 2-oxoisovalerate dehydrogenase E2 component (dihydrolipoyl transacylase): AOC05_13610, AOC05_03620, AOC05_14950.
4) Enzyme N6-(dihydrolipoyl)lysine => Enzyme N6-(lipoyl)lysine. Enzyme N6-(dihydrolipoyl)lysine + NAD+ <=> Enzyme N6-(lipoyl)lysine + NADH + H+ (R07618, EC 1.8.1.4). Catalysed by dihydrolipoyl dehydrogenase: AOC05_05165.
5) From the product of step 3: 3-Methylbutanoyl-CoA => 3-Methylcrotonyl-CoA. 3-Methylbutanoyl-CoA + FAD <=> 3-Methylcrotonyl-CoA + FADH2 (R04095, EC 1.3.8.7). Catalysed by acyl-CoA dehydrogenase: AOC05_17435, AOC05_11285.
6) 3-Methylcrotonyl-CoA => 3-Methylglutaconyl-CoA. ATP + 3-Methylcrotonyl-CoA + HCO3- <=> ADP + Orthophosphate + 3-Methylglutaconyl-CoA (R04138, EC 6.4.1.4). Catalysed by 3-methylcrotonyl-CoA carboxylase alpha subunit: AOC05_03645; 3-methylcrotonyl-CoA carboxylase beta subunit: AOC05_03640.
7) 3-Methylglutaconyl-CoA <=> (S)-3-Hydroxy-3-methylglutaryl-CoA. Reaction R02085. No gene is listed for this step.
8) (S)-3-Hydroxy-3-methylglutaryl-CoA => Acetoacetate. (S)-3-Hydroxy-3-methylglutaryl-CoA <=> Acetyl-CoA + Acetoacetate (R01360, EC 4.1.3.4). Catalysed by hydroxymethylglutaryl-CoA lyase: AOC05_01040.

[Further reactions]
  Propanoyl-CoA => (S)-Methylmalonyl-CoA. ATP + Propanoyl-CoA + HCO3- <=> ADP + Orthophosphate + (S)-Methylmalonyl-CoA (R01859, EC 6.4.1.3). Catalysed by acetyl-CoA/propionyl-CoA/long-chain acyl-CoA carboxylase, biotin carboxylase, biotin carboxyl carrier protein: AOC05_03020; propionyl-CoA/long-chain acyl-CoA carboxylase carboxyl transferase subunit: AOC05_03095.
  3-Methyl-2-oxobutanoic acid + Thiamin diphosphate => 2-Methyl-1-hydroxypropyl-ThPP. 3-Methyl-2-oxobutanoic acid + Thiamin diphosphate <=> 2-Methyl-1-hydroxypropyl-ThPP + CO2 (R07599, EC 1.2.4.4). Catalysed by 2-oxoisovalerate dehydrogenase E1 component subunit alpha: AOC05_14960, AOC05_13620, AOC05_03610; 2-oxoisovalerate dehydrogenase E1 component subunit beta: AOC05_03615, AOC05_14955, AOC05_13615.
  2-Methyl-1-hydroxypropyl-ThPP + Enzyme N6-(lipoyl)lysine <=> [Dihydrolipoyllysine-residue (2-methylpropanoyl)transferase] S-(2-methylpropanoyl)dihydrolipoyllysine + Thiamin diphosphate (R07600, EC 1.2.4.4). Catalysed by 2-oxoisovalerate dehydrogenase E1 component subunit alpha: AOC05_14960, AOC05_13620, AOC05_03610; 2-oxoisovalerate dehydrogenase E1 component subunit beta: AOC05_03615, AOC05_14955, AOC05_13615.
  (S)-3-Methyl-2-oxopentanoic acid + Thiamin diphosphate => 2-Methyl-1-hydroxybutyl-ThPP. (S)-3-Methyl-2-oxopentanoic acid + Thiamin diphosphate <=> 2-Methyl-1-hydroxybutyl-ThPP + CO2 (R07603, EC 1.2.4.4). Catalysed by 2-oxoisovalerate dehydrogenase E1 component subunit alpha: AOC05_14960, AOC05_13620, AOC05_03610; 2-oxoisovalerate dehydrogenase E1 component subunit beta: AOC05_03615, AOC05_14955, AOC05_13615.
  Enzyme N6-(lipoyl)lysine + 2-Methyl-1-hydroxybutyl-ThPP => [Dihydrolipoyllysine-residue (2-methylpropanoyl)transferase] S-(2-methylbutanoyl)dihydrolipoyllysine + Thiamin diphosphate. 2-Methyl-1-hydroxybutyl-ThPP + Enzyme N6-(lipoyl)lysine <=> [Dihydrolipoyllysine-residue (2-methylpropanoyl)transferase] S-(2-methylbutanoyl)dihydrolipoyllysine + Thiamin diphosphate (R07604, EC 1.2.4.4). Catalysed by 2-oxoisovalerate dehydrogenase E1 component subunit alpha: AOC05_14960, AOC05_13620, AOC05_03610; 2-oxoisovalerate dehydrogenase E1 component subunit beta: AOC05_03615, AOC05_14955, AOC05_13615.
  [Dihydrolipoyllysine-residue (2-methylpropanoyl)transferase] S-(2-methylbutanoyl)dihydrolipoyllysine => (S)-2-Methylbutanoyl-CoA + Enzyme N6-(dihydrolipoyl)lysine. (S)-2-Methylbutanoyl-CoA + Enzyme N6-(dihydrolipoyl)lysine <=> CoA + [Dihydrolipoyllysine-residue (2-methylpropanoyl)transferase] S-(2-methylbutanoyl)dihydrolipoyllysine (R03174, EC 2.3.1.168). Catalysed by 2-oxoisovalerate dehydrogenase E2 component (dihydrolipoyl transacylase): AOC05_13610, AOC05_03620, AOC05_14950.
  (S)-2-Methylbutanoyl-CoA => 2-Methylbut-2-enoyl-CoA. (S)-2-Methylbutanoyl-CoA + Acceptor <=> 2-Methylbut-2-enoyl-CoA + Reduced acceptor (R03172, EC 1.3.8.5, 1.3.8.7). Catalysed by acyl-CoA dehydrogenase: AOC05_17435, AOC05_11285; short-chain 2-methylacyl-CoA dehydrogenase: AOC05_03650.
  2-Methylbut-2-enoyl-CoA => (2S,3S)-3-Hydroxy-2-methylbutanoyl-CoA. (2S,3S)-3-Hydroxy-2-methylbutanoyl-CoA <=> 2-Methylbut-2-enoyl-CoA + H2O (R04204, EC 4.2.1.17). Catalysed by 3-hydroxyacyl-CoA dehydrogenase / enoyl-CoA hydratase / 3-hydroxybutyryl-CoA epimerase: AOC05_11275.
  (2S,3S)-3-Hydroxy-2-methylbutanoyl-CoA <=> 2-Methylacetoacetyl-CoA. (2S,3S)-3-Hydroxy-2-methylbutanoyl-CoA + NAD+ <=> 2-Methylacetoacetyl-CoA + NADH + H+ (R04203, EC 1.1.1.35). Catalysed by 3-hydroxyacyl-CoA dehydrogenase: AOC05_15220; 3-hydroxyacyl-CoA dehydrogenase / enoyl-CoA hydratase / 3-hydroxybutyryl-CoA epimerase: AOC05_11275.
  2-Methylacetoacetyl-CoA => Propanoyl-CoA + Acetyl-CoA. Propanoyl-CoA + Acetyl-CoA <=> CoA + 2-Methylacetoacetyl-CoA (R00927, EC 2.3.1.16). Catalysed by acetyl-CoA acyltransferase: AOC05_05355.
  Acetyl-CoA <=> Acetoacetyl-CoA. 2 Acetyl-CoA <=> CoA + Acetoacetyl-CoA (R00238, EC 2.3.1.16, 2.3.1.9). Catalysed by acetyl-CoA C-acetyltransferase: AOC05_06680, AOC05_11280, AOC05_12870, AOC05_01135, AOC05_01140, AOC05_06820; acetyl-CoA acyltransferase: AOC05_05355.
  [Dihydrolipoyllysine-residue (2-methylpropanoyl)transferase] S-(2-methylpropanoyl)dihydrolipoyllysine => 2-Methylpropanoyl-CoA + Enzyme N6-(dihydrolipoyl)lysine. 2-Methylpropanoyl-CoA + Enzyme N6-(dihydrolipoyl)lysine <=> CoA + [Dihydrolipoyllysine-residue (2-methylpropanoyl)transferase] S-(2-methylpropanoyl)dihydrolipoyllysine (R02662, EC 2.3.1.168). Catalysed by 2-oxoisovalerate dehydrogenase E2 component (dihydrolipoyl transacylase): AOC05_13610, AOC05_03620, AOC05_14950.
  2-Methylpropanoyl-CoA => 2-Methylprop-2-enoyl-CoA. 2-Methylpropanoyl-CoA + Acceptor <=> 2-Methylprop-2-enoyl-CoA + Reduced acceptor (R02661, EC 1.3.8.5, 1.3.8.7). Catalysed by acyl-CoA dehydrogenase: AOC05_17435, AOC05_11285; short-chain 2-methylacyl-CoA dehydrogenase: AOC05_03650.
  2-Methylprop-2-enoyl-CoA => (S)-3-Hydroxyisobutyryl-CoA. 2-Methylprop-2-enoyl-CoA + H2O <=> (S)-3-Hydroxyisobutyryl-CoA (R04224, EC 4.2.1.17). Catalysed by 3-hydroxyacyl-CoA dehydrogenase / enoyl-CoA hydratase / 3-hydroxybutyryl-CoA epimerase: AOC05_11275.
  (S)-3-Hydroxyisobutyrate <=> (S)-Methylmalonate semialdehyde. (S)-3-Hydroxyisobutyrate + NAD+ <=> (S)-Methylmalonate semialdehyde + NADH + H+ (R05066, EC 1.1.1.31). Catalysed by 3-hydroxyisobutyrate dehydrogenase: AOC05_11220, AOC05_01325.
  (S)-Methylmalonate semialdehyde => Methylmalonate. (S)-Methylmalonate semialdehyde + NAD+ + H2O <=> Methylmalonate + NADH + H+ (R03869, EC 1.2.1.3). Catalysed by aldehyde dehydrogenase (NAD+): AOC05_07845, AOC05_00390, AOC05_00435, AOC05_00910, AOC05_01330.
  3-Methylcrotonyl-CoA <=> 3-Hydroxyisovaleryl-CoA. 3-Hydroxyisovaleryl-CoA <=> 3-Methylcrotonyl-CoA + H2O (R04137, EC 4.2.1.17). Catalysed by 3-hydroxyacyl-CoA dehydrogenase / enoyl-CoA hydratase / 3-hydroxybutyryl-CoA epimerase: AOC05_11275.
  Acetoacetate <=> Acetoacetyl-CoA. Succinyl-CoA + Acetoacetate <=> Succinate + Acetoacetyl-CoA (R00410, EC 2.8.3.5). Catalysed by 3-oxoacid CoA-transferase subunit B: AOC05_03660.
  L-Valine <=> 3-Methyl-2-oxobutanoic acid. L-Valine + 2-Oxoglutarate <=> 3-Methyl-2-oxobutanoic acid + L-Glutamate (R01214, EC 2.6.1.42). Catalysed by branched-chain amino acid aminotransferase: AOC05_09605.
  2-Methyl-3-oxopropanoate => Propanoyl-CoA. 2-Methyl-3-oxopropanoate + CoA + NAD+ <=> Propanoyl-CoA + CO2 + NADH + H+ (R00922, EC 1.2.1.27). Catalysed by malonate-semialdehyde dehydrogenase (acetylating) / methylmalonate-semialdehyde dehydrogenase: AOC05_06365.
  L-Isoleucine <=> (S)-3-Methyl-2-oxopentanoic acid. L-Isoleucine + 2-Oxoglutarate <=> (S)-3-Methyl-2-oxopentanoic acid + L-Glutamate (R02199, EC 2.6.1.42). Catalysed by branched-chain amino acid aminotransferase: AOC05_09605.
  L-3-Aminoisobutanoate <=> (S)-Methylmalonate semialdehyde. L-3-Aminoisobutanoate + 2-Oxoglutarate <=> (S)-Methylmalonate semialdehyde + L-Glutamate (R04188, EC 2.6.1.22). Catalysed by 4-aminobutyrate aminotransferase / (S)-3-amino-2-methylpropionate transaminase / 5-aminovalerate transaminase: AOC05_08680, AOC05_13410.
